Cardiolipin Biosynthesis CL(14:0/14:1(9Z)/20:4(8Z,11Z,14Z,17Z)/20:4(8Z,11Z,14Z,17Z)) (SMP0096412, PW097435)

Organism: Drosophila melanogaster
Category: Metabolite Pathway / Metabolic

Steps
1. NADH + Dihydroxyacetone phosphate + Hydrogen Ion => NAD + Glycerol 3-phosphate; enzyme: Glycerol-3-phosphate dehydrogenase [NAD(+)], cytoplasmic (Gpdh)
2. Tetradecanoyl-CoA + Glycerol 3-phosphate => Coenzyme A + LPA(14:0/0:0); enzyme: BcDNA.GH07066 (mino)
3. LPA(14:0/0:0) + Myristoleoyl-CoA => Coenzyme A + PA(14:0/14:1(9Z)); enzyme: 1-acyl-sn-glycerol-3-phosphate acyltransferase (Agpat1)
4. Transport: PA(14:0/14:1(9Z)) [Mitochondrial Outer Membrane] => PA(14:0/14:1(9Z)) [Mitochondrial Inner Membrane]
5. PA(14:0/14:1(9Z)) + Cytidine triphosphate => CDP-DG(14:0/14:1(9Z)) + Pyrophosphate; enzyme: Phosphatidate cytidylyltransferase (CdsA-RA); EC 2.7.7.41
6. CDP-DG(14:0/14:1(9Z)) + Glycerol 3-phosphate => Cytidine monophosphate + PGP(14:0/14:1(9Z)); enzyme: CDP-diacylglycerol--glycerol-3-phosphate 3-phosphatidyltransferase (PL D); EC 2.7.8.5
7. Water + PGP(14:0/14:1(9Z)) => PG(14:0/14:1(9Z)) + Phosphate; enzyme: Phosphatidylglycerophosphatase and protein-tyrosine phosphatase 1 (PTPMT1)
8. PG(14:0/14:1(9Z)) + CDP-DG(20:4(8Z,11Z,14Z,17Z)/20:4(8Z,11Z,14Z,17Z)) => Cytidine monophosphate + CL(14:0/14:1(9Z)/20:4(8Z,11Z,14Z,17Z)/20:4(8Z,11Z,14Z,17Z)); enzyme: Probable cardiolipin synthase (CMP-forming) (CLS)

Linked pathways
Glycolysis via Dihydroxyacetone phosphate

Proteins
Phosphatidate cytidylyltransferase (CdsA-RA, B6IDT4); BcDNA.GH07066 (mino, Q9Y137); 1-acyl-sn-glycerol-3-phosphate acyltransferase (Agpat1, Q9VYJ4); Glycerol-3-phosphate dehydrogenase [NAD(+)], cytoplasmic (Gpdh, Q9VML0); CDP-diacylglycerol--glycerol-3-phosphate 3-phosphatidyltransferase (PL D, Q9VE36); Phosphatidylglycerophosphatase and protein-tyrosine phosphatase 1 (PTPMT1, Q9VCI6); Probable cardiolipin synthase (CMP-forming) (CLS, Q9VBN4)

Metabolites
CDP-DG(14:0/14:1(9Z)); CDP-DG(20:4(8Z,11Z,14Z,17Z)/20:4(8Z,11Z,14Z,17Z)); CL(14:0/14:1(9Z)/20:4(8Z,11Z,14Z,17Z)/20:4(8Z,11Z,14Z,17Z)); Coenzyme A; Cytidine monophosphate; Cytidine triphosphate; Dihydroxyacetone phosphate; Glycerol 3-phosphate; Hydrogen Ion; LPA(14:0/0:0); Myristoleoyl-CoA; NAD; NADH; PA(14:0/14:1(9Z)); PG(14:0/14:1(9Z)); PGP(14:0/14:1(9Z)); Phosphate; Pyrophosphate; Tetradecanoyl-CoA; Water

Summary
Cardiolipin (CL) is an important component of the inner mitochondrial membrane where it constitutes about 20% of the total lipid composition. It is essential for the optimal function of numerous enzymes that are involved in mitochondrial energy metabolism (Wikipedia). Cardiolipin biosynthesis occurs mainly in the mitochondria, but there also exists an alternative synthesis route for CDP-diacylglycerol that takes place in the endoplasmic reticulum. This second route may supplement this pathway. All membrane-localized enzymes are coloured dark green in the image. First, dihydroxyacetone phosphate (or glycerone phosphate) from glycolysis is used by the cytosolic enzyme glycerol-3-phosphate dehydrogenase [NAD(+)] to synthesize sn-glycerol 3-phosphate. Second, the mitochondrial outer membrane enzyme glycerol-3-phosphate acyltransferase esterifies an acyl-group to the sn-1 position of sn-glycerol 3-phosphate to form 1-acyl-sn-glycerol 3-phosphate (lysophosphatidic acid or LPA). Third, the enzyme 1-acyl-sn-glycerol-3-phosphate acyltransferase converts LPA into phosphatidic acid (PA or 1,2-diacyl-sn-glycerol 3-phosphate) by esterifying an acyl-group to the sn-2 position of the glycerol backbone. PA is then transferred to the inner mitochondrial membrane to continue cardiolipin synthesis. Fourth, magnesium-dependent phosphatidate cytidylyltransferase catalyzes the conversion of PA into CDP-diacylglycerol. Fifth, CDP-diacylglycerol--glycerol-3-phosphate 3-phosphatidyltransferase synthesizes phosphatidylglycerophosphate (PGP). Sixth, phosphatidylglycerophosphatase and protein-tyrosine phosphatase dephosphorylates PGP to form phosphatidylglycerol (PG). Last, cardiolipin synthase catalyzes the synthesis of cardiolipin by transferring a phosphatidyl group from a second CDP-diacylglycerol to PG. It requires a divalent metal cation cofactor.

References
PMID 21676256, PMID 22409430, PMID 21985965, PMID 10731132, PMID 12537568, PMID 12537572